# Microbial metabolism in diverse environments - Spongiibacter taiwanensis (part 1 of 2)
KEGG pathway staw01120
Organism: Spongiibacter taiwanensis (Prokaryotes > Bacteria > other Gammaproteobacteria > Spongiibacter)
Derived from the reference map by orthology, which does not show that the pathway is active here.
Only part of this genome's gene assignments is listed here.
Class: Pathway map

[Methylcitrate cycle (module M00982, complete in this genome)]
Step 1: Oxaloacetate + Propanoyl-CoA <=> 2-Methylcitrate. 2-Methylcitrate + CoA <=> Propanoyl-CoA + Oxaloacetate + H2O (R00931, EC 2.3.3.5). Catalysed by 2-methylcitrate synthase: prpC (NCG89_02865).
Step 2: 2-Methylcitrate <=> 2-Methyl-trans-aconitate. 2-Methylcitrate <=> 2-Methyl-trans-aconitate + H2O (R11263, EC 4.2.1.117). Catalysed by 2-methylcitrate dehydratase (2-methyl-trans-aconitate forming): acnD (NCG89_02870).
Step 3: 2-Methyl-trans-aconitate <=> (Z)-But-2-ene-1,2,3-tricarboxylate (R11264, EC 5.3.3.-). Catalysed by 2-methylaconitate isomerase: prpF (NCG89_02875).
Step 4: (Z)-But-2-ene-1,2,3-tricarboxylate <=> (2S,3R)-3-Hydroxybutane-1,2,3-tricarboxylate. (2S,3R)-3-Hydroxybutane-1,2,3-tricarboxylate <=> (Z)-But-2-ene-1,2,3-tricarboxylate + H2O (R04425, EC 4.2.1.99). Catalysed by aconitate hydratase 2 / 2-methylisocitrate dehydratase: acnB (NCG89_00120); aconitate hydratase A / 2-methylisocitrate dehydratase: acnA (NCG89_15035).
Step 5: (2S,3R)-3-Hydroxybutane-1,2,3-tricarboxylate <=> Succinate. (2S,3R)-3-Hydroxybutane-1,2,3-tricarboxylate <=> Pyruvate + Succinate (R00409, EC 4.1.3.30). Catalysed by isocitrate/methylisocitrate lyase: NCG89_07920.
Step 6: Succinate <=> Fumarate. Quinone + Succinate <=> Hydroquinone + Fumarate (R02164, EC 1.3.5.1). Catalysed by succinate dehydrogenase flavoprotein subunit: sdhA (NCG89_00420); succinate dehydrogenase iron-sulfur subunit: NCG89_00425; succinate dehydrogenase cytochrome b subunit: sdhC (NCG89_00410); succinate dehydrogenase membrane anchor subunit: sdhD (NCG89_00415).
Step 7: Fumarate <=> (S)-Malate. (S)-Malate <=> Fumarate + H2O (R01082, EC 4.2.1.2). Catalysed by fumarate hydratase, class I: NCG89_05380; fumarate hydratase, class II: NCG89_16610.
Step 8: (S)-Malate <=> Oxaloacetate. (S)-Malate + NAD+ <=> Oxaloacetate + NADH + H+ (R00342, EC 1.1.1.37). Catalysed by malate dehydrogenase: NCG89_16665.

[Pentose phosphate pathway, non-oxidative phase, fructose-6P => ribose-5P (module M00007, complete in this genome)]
Step 1: D-Fructose 6-phosphate + D-Glyceraldehyde 3-phosphate <=> D-Erythrose 4-phosphate + D-Xylulose 5-phosphate (R01067, EC 2.2.1.1). Catalysed by transketolase: tkt (NCG89_11110).
Step 2: D-Erythrose 4-phosphate + D-Fructose 6-phosphate <=> Sedoheptulose 7-phosphate + D-Glyceraldehyde 3-phosphate. Sedoheptulose 7-phosphate + D-Glyceraldehyde 3-phosphate <=> D-Erythrose 4-phosphate + D-Fructose 6-phosphate (R08575, EC 2.2.1.2). Catalysed by transaldolase: tal (NCG89_01980).
Step 3: Sedoheptulose 7-phosphate + D-Glyceraldehyde 3-phosphate <=> D-Ribose 5-phosphate + D-Xylulose 5-phosphate (R01641, EC 2.2.1.1). Catalysed by transketolase: tkt.
Step 4: D-Xylulose 5-phosphate <=> D-Ribulose 5-phosphate. D-Ribulose 5-phosphate <=> D-Xylulose 5-phosphate (R01529, EC 5.1.3.1). Catalysed by ribulose-phosphate 3-epimerase: rpe (NCG89_03685).
Step 5: D-Ribulose 5-phosphate <=> D-Ribose 5-phosphate. D-Ribose 5-phosphate <=> D-Ribulose 5-phosphate (R01056, EC 5.3.1.6). Catalysed by ribose 5-phosphate isomerase A: rpiA (NCG89_11200).

[Entner-Doudoroff pathway, glucose-6P => glyceraldehyde-3P + pyruvate (module M00008, complete in this genome)]
Step 1: beta-D-Glucose 6-phosphate <=> D-Glucono-1,5-lactone 6-phosphate. beta-D-Glucose 6-phosphate + NADP+ <=> D-Glucono-1,5-lactone 6-phosphate + NADPH + H+ (R02736, EC 1.1.1.363, 1.1.1.49). Catalysed by glucose-6-phosphate 1-dehydrogenase: zwf (NCG89_03595).
Step 2: D-Glucono-1,5-lactone 6-phosphate <=> 6-Phospho-D-gluconate. D-Glucono-1,5-lactone 6-phosphate + H2O <=> 6-Phospho-D-gluconate (R02035, EC 3.1.1.31). Catalysed by 6-phosphogluconolactonase: pgl (NCG89_03600).
Step 3: 6-Phospho-D-gluconate <=> 2-Dehydro-3-deoxy-6-phospho-D-gluconate. 6-Phospho-D-gluconate <=> 2-Dehydro-3-deoxy-6-phospho-D-gluconate + H2O (R02036, EC 4.2.1.12). Catalysed by phosphogluconate dehydratase: edd (NCG89_03605).
Step 4: 2-Dehydro-3-deoxy-6-phospho-D-gluconate <=> D-Glyceraldehyde 3-phosphate + Pyruvate (R05605, EC 4.1.2.14). Catalysed by 2-dehydro-3-deoxyphosphogluconate aldolase / (4S)-4-hydroxy-2-oxoglutarate aldolase: eda (NCG89_03610).

[Assimilatory sulfate reduction, sulfate => H2S (module M00176, complete in this genome)]
Step 1: Sulfate <=> Adenylyl sulfate. ATP + Sulfate <=> Diphosphate + Adenylyl sulfate (R00529, EC 2.7.7.4). Catalysed by sulfate adenylyltransferase: sat (NCG89_15625).
Step 2: Adenylyl sulfate <=> 3'-Phosphoadenylyl sulfate. ATP + Adenylyl sulfate <=> ADP + 3'-Phosphoadenylyl sulfate (R00509, EC 2.7.1.25). Catalysed by adenylylsulfate kinase: cysC (NCG89_15620).
Step 3: 3'-Phosphoadenylyl sulfate <=> Sulfite. Thioredoxin + 3'-Phosphoadenylyl sulfate <=> Thioredoxin disulfide + Sulfite + Adenosine 3',5'-bisphosphate (R02021, EC 1.8.4.8). Catalysed by phosphoadenosine phosphosulfate reductase: NCG89_02695.
Step 4: Sulfite <=> Hydrogen sulfide. Hydrogen sulfide + 3 NADP+ + 3 H2O <=> Sulfite + 3 NADPH + 3 H+ (R00858, EC 1.8.1.2). Catalysed by sulfite reductase (NADPH) flavoprotein alpha-component: NCG89_06500, NCG89_07135; sulfite reductase (NADPH) hemoprotein beta-component: NCG89_01150.

[Reductive citrate cycle (Arnon-Buchanan cycle) (module M00173, partly present)]
Step 1: Acetyl-CoA <=> Pyruvate. 2 Reduced ferredoxin + Acetyl-CoA + CO2 + 2 H+ <=> 2 Oxidized ferredoxin + Pyruvate + CoA (R01196, EC 1.2.7.11). Catalysed by 2-oxoglutarate/2-oxoacid ferredoxin oxidoreductase subunit alpha: NCG89_14465; 2-oxoglutarate/2-oxoacid ferredoxin oxidoreductase subunit beta: NCG89_14470.
Step 2: Pyruvate <=> Phosphoenolpyruvate. ATP + Pyruvate + H2O <=> AMP + Phosphoenolpyruvate + Orthophosphate (R00199, EC 2.7.9.2). Catalysed by pyruvate, water dikinase: ppsA (NCG89_01430).
Step 3: Phosphoenolpyruvate <=> Oxaloacetate. Reaction R00345.
  Alternative to steps 2-3: Pyruvate <=> Oxaloacetate. ATP + Pyruvate + HCO3- <=> ADP + Orthophosphate + Oxaloacetate (R00344, EC 6.4.1.1). Catalysed by pyruvate carboxylase subunit A: NCG89_02750; pyruvate carboxylase subunit B: oadA (NCG89_02745).
Step 4: Oxaloacetate <=> (S)-Malate. Reaction R00342 (NCG89_16665), as in step 8 of module M00982.
Step 5: (S)-Malate <=> Fumarate. Reaction R01082 (NCG89_05380, NCG89_16610), as in step 7 of module M00982.
Step 6: Fumarate <=> Succinate. Reaction R02164 (sdhA, NCG89_00425, sdhC, sdhD), as in step 6 of module M00982.
Step 7: Succinate <=> Succinyl-CoA. ATP + Succinate + CoA <=> ADP + Orthophosphate + Succinyl-CoA (R00405, EC 6.2.1.5). Catalysed by succinyl-CoA synthetase alpha subunit: sucD (NCG89_00450); succinyl-CoA synthetase beta subunit: sucC (NCG89_00445).
Step 8: Succinyl-CoA <=> 2-Oxoglutarate. 2 Reduced ferredoxin + Succinyl-CoA + CO2 + 2 H+ <=> 2 Oxidized ferredoxin + 2-Oxoglutarate + CoA (R01197, EC 1.2.7.11, 1.2.7.3). Catalysed by 2-oxoglutarate/2-oxoacid ferredoxin oxidoreductase subunit alpha: NCG89_14465; 2-oxoglutarate/2-oxoacid ferredoxin oxidoreductase subunit beta: NCG89_14470.
Step 9: 2-Oxoglutarate <=> Isocitrate. Isocitrate + NADP+ <=> 2-Oxoglutarate + CO2 + NADPH + H+ (R00267, EC 1.1.1.42). Catalysed by isocitrate dehydrogenase: icd (NCG89_01375).
Step 10: Isocitrate <=> cis-Aconitate. Isocitrate <=> cis-Aconitate + H2O (R01900, EC 4.2.1.3). Catalysed by aconitate hydratase 2 / 2-methylisocitrate dehydratase: acnB; aconitate hydratase A / 2-methylisocitrate dehydratase: acnA.
Step 11: cis-Aconitate <=> Citrate. Citrate <=> cis-Aconitate + H2O (R01325, EC 4.2.1.3). Catalysed by aconitate hydratase 2 / 2-methylisocitrate dehydratase: acnB; aconitate hydratase A / 2-methylisocitrate dehydratase: acnA.
Step 12: Citrate <=> (3S)-Citryl-CoA. Reaction R01322.
Step 13: (3S)-Citryl-CoA <=> Oxaloacetate + Acetyl-CoA. Reaction R00354.

[Reductive pentose phosphate cycle (Calvin cycle) (module M00165, partly present)]
Step 1: CO2 + D-Ribulose 1,5-bisphosphate <=> 3-Phospho-D-glycerate. Reaction R00024.
Step 2: 3-Phospho-D-glycerate <=> 3-Phospho-D-glyceroyl phosphate. ATP + 3-Phospho-D-glycerate <=> ADP + 3-Phospho-D-glyceroyl phosphate (R01512, EC 2.7.2.3). Catalysed by phosphoglycerate kinase: NCG89_11120.
Step 3: 3-Phospho-D-glyceroyl phosphate <=> D-Glyceraldehyde 3-phosphate. D-Glyceraldehyde 3-phosphate + Orthophosphate + NAD+ <=> 3-Phospho-D-glyceroyl phosphate + NADH + H+ (R01061, EC 1.2.1.12). Catalysed by glyceraldehyde 3-phosphate dehydrogenase (phosphorylating): NCG89_01795.
Step 4: D-Glyceraldehyde 3-phosphate <=> Glycerone phosphate (R01015, EC 5.3.1.1). Catalysed by triosephosphate isomerase (TIM): tpiA (NCG89_12830).
Step 5: D-Glyceraldehyde 3-phosphate + Glycerone phosphate <=> D-Fructose 1,6-bisphosphate. D-Fructose 1,6-bisphosphate <=> Glycerone phosphate + D-Glyceraldehyde 3-phosphate (R01068, EC 4.1.2.13). Catalysed by fructose-bisphosphate aldolase, class II: fba (NCG89_11125).
Step 6: D-Fructose 1,6-bisphosphate <=> D-Fructose 6-phosphate. D-Fructose 1,6-bisphosphate + H2O <=> D-Fructose 6-phosphate + Orthophosphate (R00762, EC 3.1.3.11). Catalysed by fructose-1,6-bisphosphatase I: NCG89_11035.
Step 7: D-Fructose 6-phosphate + D-Glyceraldehyde 3-phosphate <=> D-Erythrose 4-phosphate + D-Xylulose 5-phosphate. Reaction R01067 (tkt), as in step 1 of module M00007.
Step 8: D-Erythrose 4-phosphate + Glycerone phosphate <=> Sedoheptulose 1,7-bisphosphate. Sedoheptulose 1,7-bisphosphate <=> Glycerone phosphate + D-Erythrose 4-phosphate (R01829, EC 4.1.2.13). Catalysed by fructose-bisphosphate aldolase, class II: fba.
Step 9: From the product of step 7: D-Erythrose 4-phosphate + D-Fructose 6-phosphate <=> Sedoheptulose 7-phosphate + D-Glyceraldehyde 3-phosphate. Reaction R08575 (tal), as in step 2 of module M00007.
Step 10: From the product of step 8: Sedoheptulose 1,7-bisphosphate <=> Sedoheptulose 7-phosphate. Reaction R01845.
Step 11: Sedoheptulose 7-phosphate + D-Glyceraldehyde 3-phosphate <=> D-Ribose 5-phosphate + D-Xylulose 5-phosphate. Reaction R01641 (tkt), as in step 3 of module M00007.
Step 12: D-Ribose 5-phosphate <=> D-Ribulose 5-phosphate. Reaction R01056 (rpiA), as in step 5 of module M00007.
Step 13: From the product of step 11: D-Xylulose 5-phosphate <=> D-Ribulose 5-phosphate. Reaction R01529 (rpe), as in step 4 of module M00007.
Step 14: D-Ribulose 5-phosphate <=> D-Ribulose 1,5-bisphosphate. Reaction R01523.

[Pentose phosphate pathway (Pentose phosphate cycle) (module M00004, partly present)]
Step 1: beta-D-Glucose 6-phosphate <=> D-Glucono-1,5-lactone 6-phosphate. Reaction R02736 (zwf), as in step 1 of module M00008. Alternatively: beta-D-Glucose 6-phosphate + NAD+ <=> D-Glucono-1,5-lactone 6-phosphate + NADH + H+ (R10907, EC 1.1.1.363). Catalysed by glucose-6-phosphate 1-dehydrogenase: zwf.
Step 2: D-Glucono-1,5-lactone 6-phosphate <=> 6-Phospho-D-gluconate. Reaction R02035 (pgl), as in step 2 of module M00008.
Step 3: 6-Phospho-D-gluconate <=> D-Ribulose 5-phosphate. Reaction R01528 or R10221.
Step 4: D-Ribulose 5-phosphate <=> D-Xylulose 5-phosphate. Reaction R01529 (rpe), as in step 4 of module M00007.
Step 5: From the product of step 3: D-Ribulose 5-phosphate <=> D-Ribose 5-phosphate. Reaction R01056 (rpiA), as in step 5 of module M00007.
Step 6: D-Ribose 5-phosphate + D-Xylulose 5-phosphate <=> Sedoheptulose 7-phosphate + D-Glyceraldehyde 3-phosphate. Reaction R01641 (tkt), as in step 3 of module M00007.
Step 7: Sedoheptulose 7-phosphate + D-Glyceraldehyde 3-phosphate <=> D-Erythrose 4-phosphate + D-Fructose 6-phosphate. Reaction R08575 (tal), as in step 2 of module M00007.
Step 8: D-Erythrose 4-phosphate + D-Xylulose 5-phosphate <=> D-Fructose 6-phosphate + D-Glyceraldehyde 3-phosphate. Reaction R01067 (tkt), as in step 1 of module M00007.
Step 9: D-Fructose 6-phosphate <=> alpha-D-Glucose 6-phosphate. alpha-D-Glucose 6-phosphate <=> D-Fructose 6-phosphate (R13199, EC 5.3.1.9). Catalysed by glucose-6-phosphate isomerase: pgi (NCG89_07390).
Step 10: alpha-D-Glucose 6-phosphate <=> beta-D-Glucose 6-phosphate (R02739, EC 5.3.1.9). Catalysed by glucose-6-phosphate isomerase: pgi.

[Catechol meta-cleavage, catechol => acetyl-CoA / 4-methylcatechol => propanoyl-CoA (module M00569, partly present)]
Step 1: Catechol <=> 2-Hydroxymuconate semialdehyde. Reaction R00816.
Step 2: 2-Hydroxymuconate semialdehyde <=> 2-Hydroxymuconate. Reaction R02762.
Step 3: 2-Hydroxymuconate <=> gamma-Oxalocrotonate. Reaction R03966.
Step 4: gamma-Oxalocrotonate <=> 2-Hydroxy-2,4-pentadienoate. Reaction R02602.
  Alternative to steps 2-4: 2-Hydroxymuconate semialdehyde <=> 2-Hydroxy-2,4-pentadienoate. 2-Hydroxy-2,4-pentadienoate + Formate <=> 2-Hydroxymuconate semialdehyde + H2O (R02604, EC 3.7.1.9). Catalysed by 2-hydroxymuconate-semialdehyde hydrolase: NCG89_14270.
Step 5: 2-Hydroxy-2,4-pentadienoate <=> 4-Hydroxy-2-oxopentanoate. 2-Hydroxy-2,4-pentadienoate + H2O <=> 4-Hydroxy-2-oxopentanoate (R02601, EC 4.2.1.80). Catalysed by 2-oxopent-4-enoate/cis-2-oxohex-4-enoate hydratase: NCG89_14300.
Step 6: 4-Hydroxy-2-oxopentanoate <=> Pyruvate + Acetaldehyde. Acetaldehyde + Pyruvate <=> 4-Hydroxy-2-oxopentanoate (R00750, EC 4.1.3.39). Catalysed by 4-hydroxy-2-oxovalerate/4-hydroxy-2-oxohexanoate aldolase: dmpG (NCG89_14280).
Step 7: Acetaldehyde <=> Acetyl-CoA. Acetaldehyde + CoA + NAD+ <=> Acetyl-CoA + NADH + H+ (R00228, EC 1.2.1.10). Catalysed by acetaldehyde/propanal dehydrogenase: NCG89_14275.
Step 8: New starting compound: 4-Methylcatechol <=> 2-Hydroxy-5-methyl-cis,cis-muconic semialdehyde. Reaction R05295.
Step 9: 2-Hydroxy-5-methyl-cis,cis-muconic semialdehyde <=> 2-Hydroxy-5-methyl-cis,cis-muconate. Reaction R05353.
Step 10: 2-Hydroxy-5-methyl-cis,cis-muconate <=> 2-Oxo-5-methyl-cis-muconate. Reaction R05389.
Step 11: 2-Oxo-5-methyl-cis-muconate <=> 2-Hydroxy-cis-hex-2,4-dienoate. Reaction R05374.
  Alternative to steps 9-11: 2-Hydroxy-5-methyl-cis,cis-muconic semialdehyde <=> 2-Hydroxy-cis-hex-2,4-dienoate. 2-Hydroxy-5-methyl-cis,cis-muconic semialdehyde + H2O <=> Formate + 2-Hydroxy-cis-hex-2,4-dienoate (R05865, EC 3.7.1.9). Catalysed by 2-hydroxymuconate-semialdehyde hydrolase: NCG89_14270.
Step 12: 2-Hydroxy-cis-hex-2,4-dienoate <=> 4-Hydroxy-2-oxohexanoic acid. 2-Hydroxy-cis-hex-2,4-dienoate + H2O <=> 4-Hydroxy-2-oxohexanoic acid (R05864, EC 4.2.1.132). Catalysed by 2-oxopent-4-enoate/cis-2-oxohex-4-enoate hydratase: NCG89_14300.
Step 13: 4-Hydroxy-2-oxohexanoic acid <=> Pyruvate + Propanal. Propanal + Pyruvate <=> 4-Hydroxy-2-oxohexanoic acid (R05298, EC 4.1.3.43). Catalysed by 4-hydroxy-2-oxovalerate/4-hydroxy-2-oxohexanoate aldolase: dmpG.
Step 14: Propanal <=> Propanoyl-CoA. Propanal + NAD+ + CoA <=> Propanoyl-CoA + NADH + H+ (R09097, EC 1.2.1.87). Catalysed by acetaldehyde/propanal dehydrogenase: NCG89_14275.

[Ectoine biosynthesis, aspartate => ectoine (module M00033, partly present)]
Step 1: L-Aspartate <=> 4-Phospho-L-aspartate. ATP + L-Aspartate <=> ADP + 4-Phospho-L-aspartate (R00480, EC 2.7.2.4). Catalysed by aspartate kinase: NCG89_09370, NCG89_16190.
Step 2: 4-Phospho-L-aspartate <=> L-Aspartate 4-semialdehyde. Reaction R02291.
Step 3: L-Aspartate 4-semialdehyde <=> L-2,4-Diaminobutanoate. L-Glutamate + L-Aspartate 4-semialdehyde <=> 2-Oxoglutarate + L-2,4-Diaminobutanoate (R06977, EC 2.6.1.76). Catalysed by diaminobutyrate-2-oxoglutarate transaminase: ectB (NCG89_09380), NCG89_12730.
Step 4: L-2,4-Diaminobutanoate <=> N(gamma)-Acetyldiaminobutyrate. L-2,4-Diaminobutanoate + Acetyl-CoA <=> N(gamma)-Acetyldiaminobutyrate + CoA (R06978, EC 2.3.1.178). Catalysed by L-2,4-diaminobutyric acid acetyltransferase: ectA (NCG89_09385).
Step 5: N(gamma)-Acetyldiaminobutyrate <=> Ectoine. N(gamma)-Acetyldiaminobutyrate <=> H2O + Ectoine (R06979, EC 4.2.1.108). Catalysed by L-ectoine synthase: NCG89_09375.

[Cumate degradation, p-cumate => 2-oxopent-4-enoate + 2-methylpropanoate (module M00539, partly present)]
Step 1: p-Cumate <=> cis-2,3-Dihydroxy-2,3-dihydro-p-cumate. p-Cumate + Oxygen + NADH + H+ <=> cis-2,3-Dihydroxy-2,3-dihydro-p-cumate + NAD+ (R05247, EC 1.14.12.25). Catalysed by p-cumate 2,3-dioxygenase subunit alpha: NCG89_14290; p-cumate 2,3-dioxygenase subunit beta: NCG89_14295; p-cumate 2,3-dioxygenase ferredoxin component: NCG89_14265.
Step 2: cis-2,3-Dihydroxy-2,3-dihydro-p-cumate <=> 2,3-Dihydroxy-p-cumate. cis-2,3-Dihydroxy-2,3-dihydro-p-cumate + NAD+ <=> 2,3-Dihydroxy-p-cumate + NADH + H+ (R05240, EC 1.3.1.58). Catalysed by 2,3-dihydroxy-2,3-dihydro-p-cumate dehydrogenase: NCG89_14260.
Step 3: 2,3-Dihydroxy-p-cumate <=> 2-Hydroxy-3-carboxy-6-oxo-7-methylocta-2,4-dienoate. 2,3-Dihydroxy-p-cumate + Oxygen <=> 2-Hydroxy-3-carboxy-6-oxo-7-methylocta-2,4-dienoate (R05248, EC 1.13.11.-). Catalysed by 2,3-dihydroxy-p-cumate/2,3-dihydroxybenzoate 3,4-dioxygenase: NCG89_14255.
Step 4: 2-Hydroxy-3-carboxy-6-oxo-7-methylocta-2,4-dienoate <=> 2-Hydroxy-6-oxo-7-methylocta-2,4-dienoate. 2-Hydroxy-3-carboxy-6-oxo-7-methylocta-2,4-dienoate <=> 2-Hydroxy-6-oxo-7-methylocta-2,4-dienoate + CO2 (R05377, EC 4.1.1.-). Catalysed by HCOMODA/2-hydroxy-3-carboxy-muconic semialdehyde decarboxylase: NCG89_14285.
Step 5: 2-Hydroxy-6-oxo-7-methylocta-2,4-dienoate <=> 2-Hydroxy-2,4-pentadienoate + 2-Methylpropanoate. Reaction R05364.

[Assimilatory nitrate reduction, nitrate => ammonia (module M00531, partly present)]
Step 1: Nitrate <=> Nitrite. Nitrite + H2O + 2 Oxidized ferredoxin <=> Nitrate + 2 Reduced ferredoxin (R00791, EC 1.7.7.2). Catalysed by ferredoxin-nitrate reductase: NCG89_03840.
Step 2: Nitrite <=> Ammonia. Ammonia + 3 NAD+ + 2 H2O <=> Nitrite + 3 NADH + 3 H+ (R00787, EC 1.7.1.15). Catalysed by nitrite reductase (NADH) large subunit: nirB (NCG89_06390); nitrite reductase (NADH) small subunit: nirD (NCG89_06395).

[Dimethylsulfoniopropionate (DMSP) degradation, demethylation pathway, DMSP => methanethiol (module M00990, partly present)]
Step 1: S,S-Dimethyl-beta-propiothetin <=> 3-(Methylthio)propanoate. Reaction R10333.
Step 2: 3-(Methylthio)propanoate <=> 3-(Methylthio)propanoyl-CoA. ATP + 3-(Methylthio)propanoate + CoA <=> AMP + Diphosphate + 3-(Methylthio)propanoyl-CoA (R10820, EC 6.2.1.44). Catalysed by 3-(methylthio)propionyl---CoA ligase: NCG89_09105, NCG89_13240.
Step 3: 3-(Methylthio)propanoyl-CoA <=> 3-(Methylthio)acryloyl-CoA. 3-(Methylthio)propanoyl-CoA + Acceptor <=> 3-(Methylthio)acryloyl-CoA + Reduced acceptor (R11130, EC 1.3.99.41). Catalysed by 3-(methylsulfanyl)propanoyl-CoA dehydrogenase: NCG89_13400, NCG89_13405, NCG89_16075.
Step 4: 3-(Methylthio)acryloyl-CoA <=> Methanethiol + Acetaldehyde. Reaction R10936.

[Further reactions]
  Acetyl-CoA <=> Malonyl-CoA. ATP + Acetyl-CoA + HCO3- <=> ADP + Orthophosphate + Malonyl-CoA (R00742, EC 6.4.1.2). Catalysed by acetyl-CoA carboxylase, biotin carboxylase subunit: accC (NCG89_05125); acetyl-CoA carboxylase carboxyl transferase subunit alpha: NCG89_15815; acetyl-CoA carboxylase carboxyl transferase subunit beta: accD (NCG89_00040); acetyl-CoA carboxylase biotin carboxyl carrier protein: accB (NCG89_05120).
  3-Hydroxypropionyl-CoA <=> Propenoyl-CoA. 3-Hydroxypropionyl-CoA <=> Propenoyl-CoA + H2O (R03045, EC 4.2.1.17). Catalysed by enoyl-CoA hydratase: NCG89_13760; 3-hydroxyacyl-CoA dehydrogenase / enoyl-CoA hydratase / 3-hydroxybutyryl-CoA epimerase: NCG89_13920; 3-hydroxyacyl-CoA dehydrogenase / enoyl-CoA hydratase / 3-hydroxybutyryl-CoA epimerase / enoyl-CoA isomerase: fadB (NCG89_01060), NCG89_13680.
  Propenoyl-CoA <=> Propanoyl-CoA. Propanoyl-CoA + NADP+ <=> Propenoyl-CoA + NADPH + H+ (R00919, EC 1.3.1.-). Catalysed by acrylyl-CoA reductase (NADPH): NCG89_01280.
  (S)-Methylmalonyl-CoA <=> (R)-Methylmalonyl-CoA. (R)-Methylmalonyl-CoA <=> (S)-Methylmalonyl-CoA (R02765, EC 5.1.99.1). Catalysed by methylmalonyl-CoA/ethylmalonyl-CoA epimerase: mce (NCG89_01460).
  (R)-Methylmalonyl-CoA <=> Succinyl-CoA (R00833, EC 5.4.99.2). Catalysed by methylmalonyl-CoA mutase: scpA (NCG89_01455).
  2-Methylfumaryl-CoA <=> 3-Methylfumaryl-CoA (R09283, EC 5.4.1.3). Catalysed by 2-methylfumaryl-CoA isomerase: NCG89_13785.
  3-Methylfumaryl-CoA <=> (3S)-Citramalyl-CoA. 3-Methylfumaryl-CoA + H2O <=> (3S)-Citramalyl-CoA (R09282, EC 4.2.1.153). Catalysed by 3-methylfumaryl-CoA hydratase: NCG89_13770.
  Crotonoyl-CoA <=> (S)-3-Hydroxybutanoyl-CoA. (S)-3-Hydroxybutanoyl-CoA <=> Crotonoyl-CoA + H2O (R03026, EC 4.2.1.17). Catalysed by enoyl-CoA hydratase: NCG89_13760; 3-hydroxyacyl-CoA dehydrogenase / enoyl-CoA hydratase / 3-hydroxybutyryl-CoA epimerase: NCG89_13920; 3-hydroxyacyl-CoA dehydrogenase / enoyl-CoA hydratase / 3-hydroxybutyryl-CoA epimerase / enoyl-CoA isomerase: fadB, NCG89_13680.
  (S)-3-Hydroxybutanoyl-CoA <=> Acetoacetyl-CoA. (S)-3-Hydroxybutanoyl-CoA + NAD+ <=> Acetoacetyl-CoA + NADH + H+ (R01975, EC 1.1.1.35). Catalysed by 3-hydroxyacyl-CoA dehydrogenase / enoyl-CoA hydratase / 3-hydroxybutyryl-CoA epimerase: NCG89_13920; 3-hydroxyacyl-CoA dehydrogenase / enoyl-CoA hydratase / 3-hydroxybutyryl-CoA epimerase / enoyl-CoA isomerase: fadB, NCG89_13680.
  Acetoacetyl-CoA <=> Acetyl-CoA. 2 Acetyl-CoA <=> CoA + Acetoacetyl-CoA (R00238, EC 2.3.1.16, 2.3.1.9). Catalysed by acetyl-CoA C-acetyltransferase: NCG89_03365, NCG89_04425, NCG89_04500, NCG89_06180, NCG89_13750, NCG89_13915, NCG89_14340; acetyl-CoA acyltransferase: fadA (NCG89_01065), NCG89_03930.
  (2S)-Ethylmalonyl-CoA <=> (2R)-Ethylmalonyl-CoA (R09979, EC 5.1.99.1). Catalysed by methylmalonyl-CoA/ethylmalonyl-CoA epimerase: mce.
  (2S)-Methylsuccinyl-CoA <=> 2-Methylfumaryl-CoA. (2S)-Methylsuccinyl-CoA + Electron-transferring flavoprotein <=> 2-Methylfumaryl-CoA + Reduced electron-transferring flavoprotein (R09293, EC 1.3.8.12). Catalysed by (2S)-methylsuccinyl-CoA dehydrogenase: NCG89_13780.
  Oxaloacetate + Acetyl-CoA <=> Citrate. Citrate + CoA <=> Acetyl-CoA + H2O + Oxaloacetate (R00351, EC 2.3.3.1, 2.3.3.5). Catalysed by citrate synthase: gltA (NCG89_00405); 2-methylcitrate synthase: prpC.
  Isocitrate <=> Oxalosuccinate. Isocitrate + NADP+ <=> Oxalosuccinate + NADPH + H+ (R01899, EC 1.1.1.42). Catalysed by isocitrate dehydrogenase: icd.
  Oxalosuccinate <=> 2-Oxoglutarate. Oxalosuccinate <=> 2-Oxoglutarate + CO2 (R00268, EC 1.1.1.42). Catalysed by isocitrate dehydrogenase: icd.
  2-Oxoglutarate <=> L-Glutamate. L-Glutamate + NADP+ + H2O <=> 2-Oxoglutarate + Ammonia + NADPH + H+ (R00248, EC 1.4.1.13). Catalysed by glutamate synthase (NADPH) large chain: gltB (NCG89_13165); glutamate synthase (NADPH) small chain: NCG89_13170.
  5-Oxopentanoate <=> Glutarate. 5-Oxopentanoate + NAD+ + H2O <=> Glutarate + NADH + H+ (R02401, EC 1.2.1.20). Catalysed by succinate-semialdehyde dehydrogenase / glutarate-semialdehyde dehydrogenase: NCG89_06945, NCG89_12720.
  (S)-2-Hydroxyglutarate <=> 2-Oxoglutarate. (S)-2-Hydroxyglutarate + Quinone <=> 2-Oxoglutarate + Hydroquinone (R12217, EC 1.1.5.13). Catalysed by (S)-2-hydroxyglutarate dehydrogenase: lhgO (NCG89_04760).
  Glycine <=> L-Serine. 5,10-Methylenetetrahydrofolate + Glycine + H2O <=> Tetrahydrofolate + L-Serine (R00945, EC 2.1.2.1). Catalysed by glycine hydroxymethyltransferase: NCG89_10800.
  L-Serine <=> Hydroxypyruvate. L-Serine + Glyoxylate <=> Hydroxypyruvate + Glycine (R00588, EC 2.6.1.45). Catalysed by alanine-glyoxylate transaminase / serine-glyoxylate transaminase / serine-pyruvate transaminase: NCG89_16350.
  2-Phospho-D-glycerate <=> Phosphoenolpyruvate. 2-Phospho-D-glycerate <=> Phosphoenolpyruvate + H2O (R00658, EC 4.2.1.11). Catalysed by enolase 1/2/3: eno (NCG89_02215).
  trans-Cinnamate <=> cis-3-(3-Carboxyethenyl)-3,5-cyclohexadiene-1,2-diol. trans-Cinnamate + Oxygen + NADH + H+ <=> cis-3-(3-Carboxyethenyl)-3,5-cyclohexadiene-1,2-diol + NAD+ (R06783, EC 1.14.12.19). Catalysed by 3-phenylpropionate/trans-cinnamate dioxygenase ferredoxin reductase component: NCG89_15140.
  4-Methylbenzyl alcohol <=> p-Tolualdehyde. 4-Methylbenzyl alcohol + NAD+ <=> p-Tolualdehyde + NADH + H+ (R05282, EC 1.1.1.90). Catalysed by aryl-alcohol dehydrogenase: NCG89_14365, NCG89_15655.
  2-Methylbenzyl alcohol <=> 2-Methylbenzaldehyde. 2-Methylbenzyl alcohol + NAD+ <=> 2-Methylbenzaldehyde + NADH + H+ (R05348, EC 1.1.1.90). Catalysed by aryl-alcohol dehydrogenase: NCG89_14365, NCG89_15655.
  3-Methylbenzyl alcohol <=> 3-Methylbenzaldehyde. 3-Methylbenzyl alcohol + NAD+ <=> 3-Methylbenzaldehyde + NADH + H+ (R05347, EC 1.1.1.90). Catalysed by aryl-alcohol dehydrogenase: NCG89_14365, NCG89_15655.
  2-(1,2-Epoxy-1,2-dihydrophenyl)acetyl-CoA <=> 2-Oxepin-2(3H)-ylideneacetyl-CoA (R09837, EC 5.3.3.18). Catalysed by 2-(1,2-epoxy-1,2-dihydrophenyl)acetyl-CoA isomerase: NCG89_07980, NCG89_13605, NCG89_15150, NCG89_15665.
  3-Oxo-5,6-dehydrosuberyl-CoA <=> 5-Carboxy-2-pentenoyl-CoA. 3-Oxo-5,6-dehydrosuberyl-CoA + CoA <=> 5-Carboxy-2-pentenoyl-CoA + Acetyl-CoA (R09839, EC 2.3.1.223). Catalysed by 2-(1,2-epoxy-1,2-dihydrophenyl)acetyl-CoA isomerase: NCG89_07980, NCG89_13605, NCG89_15150, NCG89_15665.
  5-Carboxy-2-pentenoyl-CoA <=> (3S)-3-Hydroxyadipyl-CoA. 5-Carboxy-2-pentenoyl-CoA + H2O <=> (3S)-3-Hydroxyadipyl-CoA (R06942, EC 4.2.1.17). Catalysed by enoyl-CoA hydratase: NCG89_13760; 3-hydroxyacyl-CoA dehydrogenase / enoyl-CoA hydratase / 3-hydroxybutyryl-CoA epimerase: NCG89_13920; 3-hydroxyacyl-CoA dehydrogenase / enoyl-CoA hydratase / 3-hydroxybutyryl-CoA epimerase / enoyl-CoA isomerase: fadB, NCG89_13680.
  (3S)-3-Hydroxyadipyl-CoA <=> 3-Oxoadipyl-CoA. (3S)-3-Hydroxyadipyl-CoA + NAD+ <=> 3-Oxoadipyl-CoA + NADH + H+ (R06941, EC 1.1.1.157, 1.1.1.35). Catalysed by 3-hydroxybutyryl-CoA dehydrogenase: NCG89_13765; 3-hydroxyacyl-CoA dehydrogenase / enoyl-CoA hydratase / 3-hydroxybutyryl-CoA epimerase: NCG89_13920; 3-hydroxyacyl-CoA dehydrogenase / enoyl-CoA hydratase / 3-hydroxybutyryl-CoA epimerase / enoyl-CoA isomerase: fadB, NCG89_13680.
